One subsystem of GCA_013009555.1 (dienerlab/2026_strain_course), a genome-scale metabolic model of an organism or community that the file does not name: 6 reactions and 4 genes.

1. L-phenylalanine ammonia-lyase (trans-cinnamate-forming), EC 4.3.1.23, 4.3.1.25
   L-Phenylalanine => NH3 + (E)-Cinnamate  (cytosol)
   Genes: CP046176_1_3590 or CP046176_1_4308

2. L-tyrosine ammonia-lyase (trans-p-hydroxycinnamate-forming), EC 4.3.1.23, 4.3.1.25
   L-Tyrosine => NH3 + 4-Coumarate  (cytosol)
   Genes: CP046176_1_3590 or CP046176_1_4308

3. S-Adenosyl-L-methionine:caffeoyl-CoA 3-O-methyltransferase, EC 2.1.1.104
   S-Adenosyl-L-methionine + Caffeoyl-CoA <=> H+ + S-Adenosyl-homocysteine + Feruloyl-CoA  (cytosol)
   Genes: CP046176_1_4135

4. S-adenosyl-L-methionine:caffeoyl-CoA 3-O-methyltransferase, EC 2.1.1.104
   S-Adenosyl-L-methionine + 5-Hydroxyferuloyl-CoA <=> 2 H+ + S-Adenosyl-homocysteine + Sinapoyl-CoA  (cytosol)
   Genes: CP046176_1_4135

5. 3,4-Dihydroxy-L-phenylalanine ammonia-lyase, EC 4.3.1.23, 4.3.1.25
   L-Dopa => NH3 + Caffeate  (cytosol)
   Genes: CP046176_1_3590 or CP046176_1_4308

6. Ferulate:CoA ligase (AMP-forming), EC 6.2.1.34
   ATP + CoA + Ferulate => H+ + AMP + PPi + Feruloyl-CoA  (cytosol)
   Genes: CP046176_1_1600

Subsystem: coumarins biosynthesis (engineered)